Vitamins and Cofactor Biosynthesis in an organism or community that the file does not name
Subsystem of SRR9220178.asm1 (Gibbons-Lab/2021_microbiome_course_data), a genome-scale metabolic model of an organism or community that the file does not name. It holds 5 reactions and 2 genes.
The model file names no subsystems; reactions are grouped by the subsystem or pathway that their identifiers have in BiGG, VMH, KEGG or MetaCyc, so a group may be only a fragment of its pathway.

1. Adenosylcobinamide-phosphate synthase (ADCPS1), EC 6.3.1.10
   Adenosyl-cobyric acid + 1-Aminopropan-2-ol + ATP => Adenosyl cobinamide + ADP + H+ + Phosphate  (cytosol)

2. Hydroxymethylpyrimidine kinase (CTP) (HMPK2)
   4-Amino-5-hydroxymethyl-2-methylpyrimidine + CTP => 4-Amino-2-methyl-5-phosphomethylpyrimidine + CDP + H+  (cytosol)
   Genes: k141_19_8

3. Hydroxymethylpyrimidine kinase (UTP) (HMPK3)
   4-Amino-5-hydroxymethyl-2-methylpyrimidine + UTP => 4-Amino-2-methyl-5-phosphomethylpyrimidine + H+ + UDP  (cytosol)
   Genes: k141_19_8

4. Hydroxymethylpyrimidine kinase (GTP) (HMPK4)
   4-Amino-5-hydroxymethyl-2-methylpyrimidine + GTP => 4-Amino-2-methyl-5-phosphomethylpyrimidine + GDP + H+  (cytosol)
   Genes: k141_19_8

5. Phosphopantothenate-cysteine ligase (PPNCL), EC 6.3.2.5
   D-4'-Phosphopantothenate + CTP + L-Cysteine => N-((R)-4-Phosphopantothenoyl)-L-cysteine + CDP + H+ + Phosphate  (cytosol)
   Genes: k141_22_328